b2276_del (aarthi31/MetQuest-OLD): genome-scale metabolic model of Escherichia coli str. K-12 substr. MG1655
File b2276_del.xml in the GitHub repository aarthi31/MetQuest-OLD.

The model has 2379 reactions, 1668 metabolites and 1247 genes. Metabolites by compartment: cytosol 951, periplasm 418, extra_organism 299.
The model file names no subsystems; reactions are grouped by the subsystem or pathway that their identifiers have in BiGG, VMH, KEGG or MetaCyc, so a group may be only a fragment of its pathway.

Subsystems (reactions, genes):
- Exchange and demand reactions: 302, 0
- Transport, Inner Membrane: 301, 231
- Transport, Outer Membrane Porin: 248, 7
- Glycerophospholipid metabolism: 227, 22
- Alternate Carbon Metabolism: 180, 159
- Cofactor and Prosthetic Group Biosynthesis: 160, 137
- Cell Envelope Biosynthesis: 134, 53
- Nucleotide Salvage Pathway: 130, 66
- Inorganic Ion Transport and Metabolism: 105, 74
- Lipopolysaccharide Biosynthesis / Recycling: 68, 47
- Oxidative Phosphorylation: 47, 80
- Arginine and proline metabolism: 44, 39
- Murein Recycling: 38, 28
- Transport, Outer Membrane: 37, 20
- Membrane Lipid Metabolism: 32, 15
- Purine and Pyrimidine Biosynthesis: 24, 22
- Tyrosine, Tryptophan, and Phenylalanine Metabolism: 22, 24
- tRNA charging: 22, 24
- Glycolysis / Gluconeogenesis: 22, 32
- Reactions with no subsystem: 19, 19
- Threonine and Lysine Metabolism: 16, 17
- Nitrogen metabolism: 15, 19
- Valine, leucine, and isoleucine metabolism: 15, 16
- Murein Biosynthesis: 15, 9
- Methionine Metabolism: 14, 14
- Glycine and Serine Metabolism: 14, 15
- Citric Acid Cycle: 13, 22
- Cysteine Metabolism: 12, 22
- Histidine metabolism: 10, 9
- Pentose phosphate pathway: 10, 13
- Pyruvate metabolism: 9, 36
- Alanine and Aspartate Metabolism: 9, 10
- Methylglyoxal Metabolism: 8, 8
- Anaplerotic Reactions: 8, 10
- Folate Metabolism: 7, 9
- Glutamate metabolism: 6, 11
- Transport: 5, 4
- Transport, periplasmatic: 4, 2
- Glyoxylate Metabolism: 4, 4
- Alternate Carbon: 2, 1
- Biomass and maintenance functions: 2, 2
- ROS Detoxification: 2, 4
- Exchange/demand reaction: 2, 0
- Respiration: 2, 1
- Glycine, serine, alanine, and threonine metabolism: 2, 2
- Glycine, serine and threonine metabolism: 1, 1
- Alternate Carbon and Nitrogen source, Amines and Polyamines Metabolism: 1, 1
- Sulfite metabolism: 1, 1
- Butanoate metabolism: 1, 2
- Fatty acid oxidation: 1, 1
- Ubiquinone and other terpenoid-quinone biosynthesis: 1, 1
- Propanoate metabolism: 1, 1
- Selenoamino acid metabolism: 1, 1
- Sulfur metabolism: 1, 2
- Cofactor and Prosthetic Group Metabolism: 1, 3
- Nucleotides and nucleic acids: 1, 0

Biomass reaction E coli biomass objective function iAF1260 core with 5981 GAM estimate: 0.000223 10 Formyltetrahydrofolate [cytosol] + 0.000223 2 Octaprenyl 6 hydroxyphenol [cytosol] + 0.5137 L Alanine [cytosol] + 0.000223 S Adenosyl L methionine [cytosol] + 0.2958 L Arginine [cytosol] + 0.2411 L Asparagine [cytosol] + 0.2411 L Aspartate [cytosol] + 59.984 ATP [cytosol] + 0.004737 Calcium [cytosol] + 0.004737 Chloride [cytosol] + 0.000576 Coenzyme A [cytosol] + 0.003158 Co2 [cytosol] + 0.1335 CTP [cytosol] + 0.003158 Cu2 [cytosol] + 0.09158 L Cysteine [cytosol] + 0.02617 dATP [cytosol] + 0.02702 dCTP [cytosol] + 0.02702 dGTP [cytosol] + 0.02617 dTTP [cytosol] + 0.000223 Flavin adenine dinucleotide oxidized [cytosol] + 0.007106 Fe2 [cytosol] + 0.007106 Fe3 [cytosol] + 0.2632 L Glutamine [cytosol] + 0.2632 L Glutamate [cytosol] + 0.6126 Glycine [cytosol] + 0.2151 GTP [cytosol] + 54.462 H2O [cytosol] + 0.09474 L Histidine [cytosol] + 0.2905 L Isoleucine [cytosol] + 0.1776 potassium [cytosol] + 0.01945 KDO 2 lipid IV A [extra_organism] + 0.4505 L Leucine [cytosol] + 0.3432 L Lysine [cytosol] + 0.1537 L Methionine [cytosol] + 0.007895 magnesium [cytosol] + 0.000223 5 10 Methylenetetrahydrofolate [cytosol] + 0.003158 Mn2 [cytosol] + 0.003158 Molybdate [cytosol] + 0.01389 two disacharide linked murein units pentapeptide crosslinked tetrapeptide A2pm D ala middle of chain [periplasm] + 0.001831 Nicotinamide adenine dinucleotide [cytosol] + 0.000447 Nicotinamide adenine dinucleotide phosphate [cytosol] + 0.011843 Ammonium [cytosol] + 0.02233 phosphatidylethanolamine dihexadecanoyl n C160 [cytosol] + 0.04148 phosphatidylethanolamine dihexadecanoyl n C160 [periplasm] + 0.02632 phosphatidylethanolamine dihexadec 9enoyl n C161 [cytosol] + 0.04889 phosphatidylethanolamine dihexadec 9enoyl n C161 [periplasm] + 0.1759 L Phenylalanine [cytosol] + 0.000223 Protoheme [cytosol] + 0.2211 L Proline [cytosol] + 0.000223 Pyridoxal 5 phosphate [cytosol] + 0.000223 Riboflavin [cytosol] + 0.2158 L Serine [cytosol] + 0.000223 Siroheme [cytosol] + 0.003948 Sulfate [cytosol] + 0.000223 5 6 7 8 Tetrahydrofolate [cytosol] + 0.000223 Thiamine diphosphate [cytosol] + 0.2537 L Threonine [cytosol] + 0.05684 L Tryptophan [cytosol] + 0.1379 L Tyrosine [cytosol] + 5.5e-05 Undecaprenyl diphosphate [cytosol] + 0.1441 UTP [cytosol] + 0.4232 L Valine [cytosol] + 0.003158 Zinc [cytosol] => 59.81 ADP [cytosol] + 59.81 H [cytosol] + 59.806 Phosphate [cytosol] + 0.7739 Diphosphate [cytosol]